Nitrogen metabolism in an organism or community that the file does not name
Subsystem of lane121s003971_bin.1.s (franciscozorrilla/soil_auxo), a genome-scale metabolic model of an organism or community that the file does not name. It holds 13 reactions and 5 genes.
The model file names no subsystems; reactions are grouped by the subsystem or pathway that their identifiers have in BiGG, VMH, KEGG or MetaCyc, so a group may be only a fragment of its pathway.

reaction | equation | compartment | EC | gene rule | PMID
AGMDA: Agmatine deaminase | Agmatine + H2O => N-Carbamoylputrescine + Ammonium | cytosol | 3.5.3.12 | NODE_2_length_1518972_cov_103_605725_290 | -
CBPAH: N-carbamoylputrescine amidohydrolase | N-Carbamoylputrescine + 2 H2O + H+ => Bicarbonate + Ammonium + Putrescine | cytosol | - | - | -
UREASE: Urea carboxylase | ATP + Bicarbonate + Urea <=> ADP + Allophanate + H+ + Phosphate | cytosol | 6.3.4.6 | NODE_6_length_166812_cov_93_969293_172 | -
ALPHNH: Allophanate hydrolase | Allophanate + H2O + 3 H+ => 2 CO2 + 2 Ammonium | cytosol | 3.5.1.54 | NODE_6_length_166812_cov_93_969293_172 | -
ALLTN: Allantoinase | Allantoin + H2O => Allantoate + H+ | cytosol | 3.5.2.5 | - | -
ANDO1 | Anthranilate + NADH + O2 + 2 H+ => Catechol + CO2 + NAD+ + Ammonia | cytosol | - | - | -
CBMKr: Carbamate kinase | ATP + CO2 + Ammonium <=> ADP + Carbamoyl phosphate + 2 H+ | cytosol | 2.7.2.2 | NODE_7_length_129651_cov_100_316313_29 | -
N2OR: Nitrous oxide reductase (nadh) | H+ + Nitrous oxide + NADH => H2O + Nitrogen + NAD+ | cytosol | 1.7.99.6 | NODE_2_length_1518972_cov_103_605725_236 | -
NO3R1bpp: Nitrate reductase (Ubiquinol-8) | Nitrate [periplasm] + Ubiquinol-8 [cytosol] => H2O [periplasm] + Nitrite [periplasm] + Ubiquinone-8 [cytosol] | several | - | - | -
NTRIR3pp: Nitrite Reductase (Ubiquinole-8, periplasm) | 2 H+ [periplasm] + Nitrite [periplasm] + 3 Ubiquinol-8 [cytosol] => 2 H2O [periplasm] + Ammonium [periplasm] + 3 Ubiquinone-8 [cytosol] | several | - | - | -
NODOx: Nitric oxide dioxygenase | NADH + 2 Nitric oxide + 2 O2 => H+ + NAD+ + 2 Nitrate | cytosol | 1.14.12.17 | NODE_1_length_1525267_cov_97_535093_1253 | -
NODOy: Nitric oxide dioxygenase | NADPH + 2 Nitric oxide + 2 O2 => H+ + NADP+ + 2 Nitrate | cytosol | 1.14.12.17 | NODE_1_length_1525267_cov_97_535093_1253 | -
UGLYCH: Ureidoglycolate hydrolase | H2O + 2 H+ + (-)-Ureidoglycolate => CO2 + Glyoxylate + 2 Ammonium | cytosol | 3.5.1.116, 3.5.3.19 | - | -

Genes: NODE_2_length_1518972_cov_103_605725_290, NODE_6_length_166812_cov_93_969293_172, NODE_7_length_129651_cov_100_316313_29, NODE_2_length_1518972_cov_103_605725_236, NODE_1_length_1525267_cov_97_535093_1253